One subsystem of KBase model GCF_000020305.1, a genome-scale metabolic model of Anaplasma marginale str. Florida: 3 reactions and 2 genes.
The model file names no subsystems; reactions are grouped by the subsystem or pathway that their identifiers have in BiGG, VMH, KEGG or MetaCyc, so a group may be only a fragment of its pathway.

- ATP + L-Alanine + UDP-MurNAc → ADP + Phosphate + H+ + UDP-N-acetylmuramoyl-L-alanine in the cytosol. UDP-N-acetylmuramate:L-alanine ligase (ADP-forming) (EC 6.3.2.8), encoded by murC.
- ATP + D-Glutamate + UDP-N-acetylmuramoyl-L-alanine → ADP + Phosphate + H+ + UDP-N-acetylmuramoyl-L-alanyl-D-glutamate in the cytosol. UDP-N-acetylmuramoyl-L-alanine:D-glutamate ligase(ADP-forming) (EC 6.3.2.9), encoded by murD.
- L-Glutamate → D-Glutamate in the cytosol. glutamate racemase (EC 5.1.1.3), no gene assigned.

Genes: murC, murD

Subsystem: D-Glutamine and D-glutamate metabolism